Cardiolipin Biosynthesis CL(10:0/24:1(9Z)/10:0/24:1(11Z)) (PW005863)

Organism: Saccharomyces cerevisiae S288C
Source: YMDB

Proteins:
Probable 1-acyl-sn-glycerol-3-phosphate acyltransferase (SLC1, YDL052C, P33333); Glycerol-3-phosphate O-acyltransferase 1 (GPT1, YBL011W, P32784); Glycerol-3-phosphate O-acyltransferase 2 (GPT2, YKR067W, P36148); Lysophospholipid acyltransferase (ALE1, YOR175C, Q08548); CDP-diacylglycerol--glycerol-3-phosphate 3-phosphatidyltransferase (PGS1, YCL004W, P25578); Phosphatidate cytidylyltransferase (CDS1, YBR029C, P38221); Cardiolipin synthase (CRD1, YDL142C, Q07560); Lipase 5 (TGL5, YOR081C, Q12043); Lipase 4 (TGL4, YKR089C, P36165); Phosphatidylglycerophosphatase GEP4, mitochondrial (GEP4, YHR100C, P38812); Taz1p (N1NWI7); Cld1p (N1P9W4); Mitochondrial distribution and morphology protein 35 (MDM35, YKL053C-A, O60200); Mitochondrial distribution and morphology protein 10 (MDM10, YAL010C, P18409); Maintenance of mitochondrial morphology protein 1 (MMM1, YLL006W, P41800); Mitochondrial distribution and morphology protein 34 (MDM34, YGL219C, P53083); Phosphatidate cytidylyltransferase, mitochondrial (TAM41, YGR046W, P53230); Protein UPS1, mitochondrial (UPS1, YLR193C, Q05776); Lysophosphatidic acid:oleoyl-CoA acyltransferase 1 (LOA1, YPR139C, Q06508); Mitochondrial distribution and morphology protein 12 (MDM12, YOL009C, Q92328)

Metabolites:
Coenzyme A; Glycerol 3-phosphate; Pyrophosphate; LPA(16:0/0:0); Cytidine triphosphate; Palmityl-CoA; Dihydroxyacetone phosphate; Cytidine monophosphate; NADPH; NADP; hexadec-2-enoyl-CoA; palmitoyl-CoA; hydron; water; phosphate; PA(16:0/16:1(9Z)); CL(10:0/24:1(9Z)/10:0/24:1(11Z)); 1-MLCL(0:0/16:0/16:0/16:0); 2-MLCL(16:0/16:0/16:0/0:0); CDP-DG(10:0/24:1(11Z)); CDP-DG(10:0/24:1(9Z)); PA(10:0/24:1(9Z)); PGP(10:0/24:1(9Z)); PG(10:0/24:1(9Z)); Glycerone phosphate

Reactions of these enzymes among the pathway's metabolites:
1. PA(10:0/24:1(9Z)) + Hydrogen Ion + Cytidine triphosphate => Pyrophosphate + CDP-DG(10:0/24:1(9Z)); enzyme: Phosphatidate cytidylyltransferase (CDS1), Phosphatidate cytidylyltransferase, mitochondrial (TAM41)
2. CDP-DG(10:0/24:1(9Z)) + Glycerol 3-phosphate => PGP(10:0/24:1(9Z)) + Hydrogen Ion + Cytidine monophosphate; enzyme: CDP-diacylglycerol--glycerol-3-phosphate 3-phosphatidyltransferase (PGS1)
3. PGP(10:0/24:1(9Z)) + Water => Phosphate + PG(10:0/24:1(9Z)); enzyme: Phosphatidylglycerophosphatase GEP4, mitochondrial (GEP4)
4. PG(10:0/24:1(9Z)) + CDP-DG(10:0/24:1(11Z)) => Cytidine monophosphate + Hydrogen Ion + CL(10:0/24:1(9Z)/10:0/24:1(11Z)); enzyme: Cardiolipin synthase (CRD1)
5. CL(10:0/24:1(9Z)/10:0/24:1(11Z)) => 1-MLCL(0:0/16:0/16:0/16:0); enzyme: Cld1p (N1P9W4)
6. 2-MLCL(16:0/16:0/16:0/0:0) => CL(10:0/24:1(9Z)/10:0/24:1(11Z)); enzyme: Taz1p (N1NWI7)